Biosynthesis of nucleotide sugars - Chlorobaculum tepidum
KEGG pathway cte01250
Organism: Chlorobaculum tepidum (Prokaryotes > Bacteria > Chlorobiota > Chlorobaculum)
Genes are placed on KEGG's reference pathway by orthology. The organism may not use every step.
Class: Pathway map

## ADP-LDmanHep biosynthesis, sedoheptulose-7P => ADP-LDmanHep (module M00064, complete in this genome)
1) Sedoheptulose 7-phosphate <=> D-glycero-beta-D-manno-Heptose 7-phosphate (R05645, EC 5.3.1.28). Catalysed by D-sedoheptulose 7-phosphate isomerase: lpcA (CT2038).
2) D-glycero-beta-D-manno-Heptose 7-phosphate => D-glycero-beta-D-manno-Heptose 1,7-bisphosphate. ATP + D-glycero-beta-D-manno-Heptose 7-phosphate <=> ADP + D-glycero-beta-D-manno-Heptose 1,7-bisphosphate (R05646, EC 2.7.1.167). Catalysed by D-glycero-beta-D-manno-heptose-7-phosphate kinase: CT1168.
3) D-glycero-beta-D-manno-Heptose 1,7-bisphosphate => D-glycero-beta-D-manno-Heptose 1-phosphate. D-glycero-beta-D-manno-Heptose 1,7-bisphosphate + H2O <=> D-glycero-beta-D-manno-Heptose 1-phosphate + Orthophosphate (R05647, EC 3.1.3.82). Catalysed by D-glycero-D-manno-heptose 1,7-bisphosphate phosphatase: CT2011.
4) D-glycero-beta-D-manno-Heptose 1-phosphate => ADP-D-glycero-beta-D-manno-heptose. ATP + D-glycero-beta-D-manno-Heptose 1-phosphate <=> Diphosphate + ADP-D-glycero-beta-D-manno-heptose (R05644, EC 2.7.7.70). Catalysed by D-glycero-beta-D-manno-heptose 1-phosphate adenylyltransferase: CT0209.
5) ADP-D-glycero-beta-D-manno-heptose <=> ADP-L-glycero-beta-D-manno-heptose (R05176, EC 5.1.3.20). Catalysed by ADP-L-glycero-D-manno-heptose 6-epimerase: rfaD (CT1258).

## CMP-KDO biosynthesis, ribulose-5P => CMP-KDO (module M00063, complete in this genome)
1) D-Ribulose 5-phosphate => D-Arabinose 5-phosphate. D-Arabinose 5-phosphate <=> D-Ribulose 5-phosphate (R01530, EC 5.3.1.13). Catalysed by arabinose-5-phosphate isomerase: CT0270.
2) D-Arabinose 5-phosphate => 3-Deoxy-D-manno-octulosonate 8-phosphate. 3-Deoxy-D-manno-octulosonate 8-phosphate + Orthophosphate <=> Phosphoenolpyruvate + D-Arabinose 5-phosphate + H2O (R03254, EC 2.5.1.55). Catalysed by 2-dehydro-3-deoxyphosphooctonate aldolase (KDO 8-P synthase): kdsA (CT0088).
3) 3-Deoxy-D-manno-octulosonate 8-phosphate => 3-Deoxy-D-manno-octulosonate. 3-Deoxy-D-manno-octulosonate 8-phosphate + H2O <=> 3-Deoxy-D-manno-octulosonate + Orthophosphate (R03350, EC 3.1.3.45). Catalysed by 3-deoxy-D-manno-octulosonate 8-phosphate phosphatase (KDO 8-P phosphatase): CT0087, CT0824.
4) 3-Deoxy-D-manno-octulosonate => CMP-3-deoxy-D-manno-octulosonate. CTP + 3-Deoxy-D-manno-octulosonate <=> Diphosphate + CMP-3-deoxy-D-manno-octulosonate (R03351, EC 2.7.7.38). Catalysed by 3-deoxy-manno-octulosonate cytidylyltransferase (CMP-KDO synthetase): kpsU (CT1830).

## dTDP-L-Rha biosynthesis, Glc-1P => dTDP-L-Rha (module M00793, complete in this genome)
1) D-Glucose 1-phosphate => dTDP-glucose. dTTP + D-Glucose 1-phosphate <=> Diphosphate + dTDP-glucose (R02328, EC 2.7.7.24). Catalysed by glucose-1-phosphate thymidylyltransferase: rfbA (CT0305), CT0727.
2) dTDP-glucose => dTDP-4-oxo-6-deoxy-D-glucose. dTDP-glucose <=> dTDP-4-oxo-6-deoxy-D-glucose + H2O (R06513, EC 4.2.1.46). Catalysed by dTDP-glucose 4,6-dehydratase: rfbB (CT0308).
3) dTDP-4-oxo-6-deoxy-D-glucose <=> dTDP-4-dehydro-beta-L-rhamnose (R06514, EC 5.1.3.13). Catalysed by dTDP-4-dehydrorhamnose 3,5-epimerase: rfbC (CT0306).
4) dTDP-4-dehydro-beta-L-rhamnose => dTDP-L-rhamnose. dTDP-L-rhamnose + NADP+ <=> dTDP-4-dehydro-beta-L-rhamnose + NADPH + H+ (R02777, EC 1.1.1.133). Catalysed by dTDP-4-dehydrorhamnose reductase: rfbD (CT0307).

## GDP-Man biosynthesis, Fru-6P => GDP-Man (module M01000, complete in this genome)
1) D-Fructose 6-phosphate <=> D-Mannose 6-phosphate. D-Mannose 6-phosphate <=> D-Fructose 6-phosphate (R00772, EC 5.3.1.8). Catalysed by mannose-1-phosphate guanylyltransferase / mannose-6-phosphate isomerase: CT0309.
2) D-Mannose 6-phosphate <=> D-Mannose 1-phosphate (R01818, EC 5.4.2.8). Catalysed by phosphomannomutase: CT0260.
3) D-Mannose 1-phosphate => GDP-mannose. GTP + D-Mannose 1-phosphate <=> Diphosphate + GDP-mannose (R00885, EC 2.7.7.13). Catalysed by mannose-1-phosphate guanylyltransferase: CT2056; mannose-1-phosphate guanylyltransferase: CT2159; mannose-1-phosphate guanylyltransferase / mannose-6-phosphate isomerase: CT0309.

## UDP-GlcA/GalA biosynthesis, UDP-Glc => UDP-GlcA => UDP-GalA (module M00999, complete in this genome)
1) UDP-glucose => UDP-glucuronate. UDP-glucose + H2O + 2 NAD+ <=> UDP-glucuronate + 2 NADH + 2 H+ (R00286, EC 1.1.1.22). Catalysed by UDPglucose 6-dehydrogenase: CT1177.
2) UDP-glucuronate <=> UDP-D-galacturonate (R01385, EC 5.1.3.6). Catalysed by UDP-glucuronate 4-epimerase: CT0230.

## UDP-MurNAc biosynthesis, Fru-6P => UDP-MurNAc (module M00995, partly present)
1) D-Fructose 6-phosphate => D-Glucosamine 6-phosphate. L-Glutamine + D-Fructose 6-phosphate <=> L-Glutamate + D-Glucosamine 6-phosphate (R00768, EC 2.6.1.16). Catalysed by glutamine---fructose-6-phosphate transaminase (isomerizing): glmS (CT0130).
2) D-Glucosamine 6-phosphate => alpha-D-Glucosamine 1-phosphate. Reaction R02060. No gene is listed for this step.
3) alpha-D-Glucosamine 1-phosphate => N-Acetyl-alpha-D-glucosamine 1-phosphate. Reaction R05332. No gene is listed for this step.
4) N-Acetyl-alpha-D-glucosamine 1-phosphate => UDP-N-acetyl-alpha-D-glucosamine. UTP + N-Acetyl-alpha-D-glucosamine 1-phosphate <=> Diphosphate + UDP-N-acetyl-alpha-D-glucosamine (R00416, EC 2.7.7.23). Catalysed by UDP-N-acetylglucosamine pyrophosphorylase: CT0251.
5) UDP-N-acetyl-alpha-D-glucosamine => UDP-N-acetyl-3-(1-carboxyvinyl)-D-glucosamine. Phosphoenolpyruvate + UDP-N-acetyl-alpha-D-glucosamine <=> UDP-N-acetyl-3-(1-carboxyvinyl)-D-glucosamine + Orthophosphate (R00660, EC 2.5.1.7). Catalysed by UDP-N-acetylglucosamine 1-carboxyvinyltransferase: murA (CT0555).
6) UDP-N-acetyl-3-(1-carboxyvinyl)-D-glucosamine => UDP-N-acetylmuramate. UDP-N-acetylmuramate + NAD+ <=> UDP-N-acetyl-3-(1-carboxyvinyl)-D-glucosamine + NADH + H+ (R03191, EC 1.3.1.98). Catalysed by UDP-N-acetylmuramate dehydrogenase: CT1228. Alternatively: UDP-N-acetylmuramate + NADP+ <=> UDP-N-acetyl-3-(1-carboxyvinyl)-D-glucosamine + NADPH + H+ (R03192, EC 1.3.1.98). Catalysed by UDP-N-acetylmuramate dehydrogenase: CT1228.

## GDP-DDmanHep biosynthesis, sedoheptulose-7P => GDP-DDmanHep (module M01028, partly present)
1) Sedoheptulose 7-phosphate <=> D-glycero-alpha-D-manno-Heptose 7-phosphate (R09769, EC 5.3.1.28). Catalysed by D-sedoheptulose 7-phosphate isomerase: lpcA.
2) D-glycero-alpha-D-manno-Heptose 7-phosphate => D-glycero-alpha-D-manno-Heptose 1,7-bisphosphate. Reaction R09770. No gene is listed for this step.
3) D-glycero-alpha-D-manno-Heptose 1,7-bisphosphate => D-glycero-alpha-D-manno-Heptose 1-phosphate. D-glycero-alpha-D-manno-Heptose 1,7-bisphosphate + H2O <=> D-glycero-alpha-D-manno-Heptose 1-phosphate + Orthophosphate (R09771, EC 3.1.3.83). Catalysed by D-glycero-D-manno-heptose 1,7-bisphosphate phosphatase: CT2011.
4) D-glycero-alpha-D-manno-Heptose 1-phosphate => GDP-D-glycero-alpha-D-manno-heptose. Reaction R09772. No gene is listed for this step.

## UDP-GalNAcA biosynthesis, UDP-GlcNAc => UDP-GalNAcA (module M01036, partly present)
1) UDP-N-acetyl-alpha-D-glucosamine => UDP-N-acetyl-2-amino-2-deoxy-D-glucuronate. UDP-N-acetyl-alpha-D-glucosamine + 2 NAD+ + H2O <=> UDP-N-acetyl-2-amino-2-deoxy-D-glucuronate + 2 NADH + 2 H+ (R00421, EC 1.1.1.136). Catalysed by UDP-N-acetyl-D-glucosamine/UDP-N-acetyl-D-galactosamine dehydrogenase: CT0227.
2) UDP-N-acetyl-2-amino-2-deoxy-D-glucuronate <=> UDP-N-acetyl-D-galactosaminuronic acid. Reaction R08706. No gene is listed for this step.
3) From the substrate of step 1: UDP-N-acetyl-alpha-D-glucosamine <=> UDP-N-acetyl-D-galactosamine. Reaction R00418. No gene is listed for this step.
4) UDP-N-acetyl-D-galactosamine => UDP-N-acetyl-D-galactosaminuronic acid. UDP-N-acetyl-D-galactosamine + 2 NAD+ + H2O <=> UDP-N-acetyl-D-galactosaminuronic acid + 2 NADH + 2 H+ (R06894, EC 1.1.1.-). Catalysed by UDP-N-acetyl-D-glucosamine/UDP-N-acetyl-D-galactosamine dehydrogenase: CT0227.

## Further reactions
N-Acetyl-D-mannosamine 6-phosphate => N-Acetylneuraminate 9-phosphate. N-Acetylneuraminate 9-phosphate + Orthophosphate <=> N-Acetyl-D-mannosamine 6-phosphate + Phosphoenolpyruvate + H2O (R04435, EC 2.5.1.56). Catalysed by N-acetylneuraminate synthase: CT0825.
UDP-2-acetamido-2-deoxy-alpha-D-ribo-hex-3-uluronate => UDP-2-acetamido-3-amino-2,3-dideoxy-alpha-D-glucuronate. UDP-2-acetamido-2-deoxy-alpha-D-ribo-hex-3-uluronate + L-Glutamate <=> UDP-2-acetamido-3-amino-2,3-dideoxy-alpha-D-glucuronate + 2-Oxoglutarate (R10141, EC 2.6.1.98). Catalysed by UDP-2-acetamido-2-deoxy-ribo-hexuluronate aminotransferase: CT1477.
N-Acetylmuramate => N-Acetylmuramic acid alpha-1-phosphate. N-Acetylmuramate + ATP <=> N-Acetylmuramic acid alpha-1-phosphate + ADP (R11024, EC 2.7.1.221). Catalysed by N-acetylmuramate 1-kinase: CT2055.
alpha-D-Glucose => alpha-D-Glucose 6-phosphate. ATP + alpha-D-Glucose <=> ADP + alpha-D-Glucose 6-phosphate (R01786, EC 2.7.1.2). Catalysed by glucokinase: CT2007.
N-Acetyl-D-mannosamine => N-Acetylneuraminate. N-Acetylneuraminate + Orthophosphate <=> N-Acetyl-D-mannosamine + Phosphoenolpyruvate + H2O (R01804, EC 2.5.1.56). Catalysed by N-acetylneuraminate synthase: CT0825.
UDP-glucose <=> UDP-alpha-D-galactose (R00291, EC 5.1.3.2). Catalysed by UDP-glucose 4-epimerase: galE (CT0024).
alpha-D-Glucose 6-phosphate <=> D-Fructose 6-phosphate (R13199, EC 5.3.1.9). Catalysed by glucose-6-phosphate isomerase: pgi (CT0988).
N-Acetyl-D-glucosamine => N-Acetyl-alpha-D-glucosamine 1-phosphate. N-Acetyl-D-glucosamine + ATP <=> N-Acetyl-alpha-D-glucosamine 1-phosphate + ADP (R08968, EC 2.7.1.162, 2.7.1.-). Catalysed by N-acetylmuramate 1-kinase: CT2055.
D-Fructose => D-Fructose 6-phosphate. ATP + D-Fructose <=> ADP + D-Fructose 6-phosphate (R00760, EC 2.7.1.4). Catalysed by fructokinase: CT0008.

## Modules complete in this genome
CMP-KDO biosynthesis, ribulose-5P => CMP-KDO (M00063)
ADP-LDmanHep biosynthesis, sedoheptulose-7P => ADP-LDmanHep (M00064)
dTDP-L-Rha biosynthesis, Glc-1P => dTDP-L-Rha (M00793)
UDP-GlcA/GalA biosynthesis, UDP-Glc => UDP-GlcA => UDP-GalA (M00999)
GDP-Man biosynthesis, Fru-6P => GDP-Man (M01000)
